Transport, Inner Membrane in Ruminococcus gnavus AGR2154
Subsystem of EMBL GEMs Ruminococcus gnavus AGR2154, a genome-scale metabolic model of Ruminococcus gnavus AGR2154. It holds 66 reactions and 35 genes.
The model file names no subsystems; reactions are grouped by the subsystem or pathway that their identifiers have in BiGG, VMH, KEGG or MetaCyc, so a group may be only a fragment of its pathway.

1. 1,2 diacylglycerol transport via flipping (periplasm to cytoplasm, n-C12:0)
   1,2-Diacyl-sn-glycerol (didodecanoyl, n-C12:0) [periplasm] → 1,2-Diacyl-sn-glycerol (didodecanoyl, n-C12:0) [cytosol]

2. 1,2 diacylglycerol transport via flipping (periplasm to cytoplasm, n-C14:0)
   1,2-Diacyl-sn-glycerol (ditetradecanoyl, n-C14:0) [periplasm] → 1,2-Diacyl-sn-glycerol (ditetradecanoyl, n-C14:0) [cytosol]

3. 1,2 diacylglycerol transport via flipping (periplasm to cytoplasm, n-C14:1)
   1,2-Diacyl-sn-glycerol (ditetradec-7-enoyl, n-C14:1) [periplasm] → 1,2-Diacyl-sn-glycerol (ditetradec-7-enoyl, n-C14:1) [cytosol]

4. 1,2 diacylglycerol transport via flipping (periplasm to cytoplasm, n-C16:0)
   1,2-Diacyl-sn-glycerol (dihexadecanoyl, n-C16:0) [periplasm] → 1,2-Diacyl-sn-glycerol (dihexadecanoyl, n-C16:0) [cytosol]

5. 1,2 diacylglycerol transport via flipping (periplasm to cytoplasm, n-C16:1)
   1,2-Diacyl-sn-glycerol (dihexadec-9-enoyl, n-C16:1) [periplasm] → 1,2-Diacyl-sn-glycerol (dihexadec-9-enoyl, n-C16:1) [cytosol]

6. 1,2 diacylglycerol transport via flipping (periplasm to cytoplasm, n-C18:1)
   1,2-Diacyl-sn-glycerol (dioctadec-11-enoyl, n-C18:1) [periplasm] → 1,2-Diacyl-sn-glycerol (dioctadec-11-enoyl, n-C18:1) [cytosol]

7. 2-Acyl-sn-glycero-3-phosphatidate (n-C16:1) transporter via facilitated diffusion (periplasm)
   2-hexadec-9-enoyl-sn-glycerol 3-phosphate [periplasm] → 2-hexadec-9-enoyl-sn-glycerol 3-phosphate [cytosol]

8. 2-Acyl-sn-glycero-3-phosphoethanolamine (n-C12:0) transporter via facilitated diffusion (periplasm)
   2-Acyl-sn-glycero-3-phosphoethanolamine (n-C12:0) [periplasm] → 2-Acyl-sn-glycero-3-phosphoethanolamine (n-C12:0) [cytosol]

9. 2-Acyl-sn-glycero-3-phosphoethanolamine (n-C14:0) transporter via facilitated diffusion (periplasm)
   2-Acyl-sn-glycero-3-phosphoethanolamine (n-C14:0) [periplasm] → 2-Acyl-sn-glycero-3-phosphoethanolamine (n-C14:0) [cytosol]

10. 2-Acyl-sn-glycero-3-phosphoethanolamine (n-C14:1) transporter via facilitated diffusion (periplasm)
   2-Acyl-sn-glycero-3-phosphoethanolamine (n-C14:1) [periplasm] → 2-Acyl-sn-glycero-3-phosphoethanolamine (n-C14:1) [cytosol]

11. 2-Acyl-sn-glycero-3-phosphoethanolamine (n-C16:0) transporter via facilitated diffusion (periplasm)
   2-Acyl-sn-glycero-3-phosphoethanolamine (n-C16:0) [periplasm] → 2-Acyl-sn-glycero-3-phosphoethanolamine (n-C16:0) [cytosol]

12. 2-Acyl-sn-glycero-3-phosphoethanolamine (n-C18:0) transporter via facilitated diffusion (periplasm)
   2-Acyl-sn-glycero-3-phosphoethanolamine (n-C18:0) [periplasm] → 2-Acyl-sn-glycero-3-phosphoethanolamine (n-C18:0) [cytosol]

13. 2-Acyl-sn-glycero-3-phosphoethanolamine (n-C18:1) transporter via facilitated diffusion (periplasm)
   2-Acyl-sn-glycero-3-phosphoethanolamine (n-C18:1) [periplasm] → 2-Acyl-sn-glycero-3-phosphoethanolamine (n-C18:1) [cytosol]

14. 4 hydroxyphenylacetate transport in via proton symport periplasm
   H+ [periplasm] + 4-Hydroxyphenylacetate [periplasm] → H+ [cytosol] + 4-Hydroxyphenylacetate [cytosol]
   Genes: WP_024853937.1

15. N-Acetyl-D-glucosamine transport via PEP:Pyr PTS  (periplasm)
   Phosphoenolpyruvate [cytosol] + N-Acetyl-D-glucosamine [periplasm] → N-Acetyl-D-glucosamine 6-phosphate [cytosol] + Pyruvate [cytosol]
   Genes: WP_004840395.1 and WP_004844031.1

16. Pyruvate reversible transport via proton symport (periplasm)
   H+ [periplasm] + Pyruvate [periplasm] ⇌ H+ [cytosol] + Pyruvate [cytosol]

17. Adenine transport via proton symport (reversible) (periplasm)
   Adenine [periplasm] + H+ [periplasm] ⇌ Adenine [cytosol] + H+ [cytosol]
   Genes: WP_004842849.1

18. L-aspartate transport in via proton symport (periplasm)
   L-Aspartate [periplasm] + H+ [periplasm] → L-Aspartate [cytosol] + H+ [cytosol]
   Genes: WP_024853575.1

19. Calcium transport via ABC system (periplasm), EC 3.6.3.8
   ATP [cytosol] + H2O [cytosol] + Calcium [periplasm] → ADP [cytosol] + Calcium [cytosol] + H+ [cytosol] + Phosphate [cytosol]
   Genes: WP_044930650.1

20. Cellobiose transport via PEPPyr PTS
   Phosphoenolpyruvate [cytosol] + Cellobiose [extracellular space] → Pyruvate [cytosol] + 6pgg c [cytosol]
   Genes: WP_004840395.1 and WP_024852549.1 and WP_024853318.1

21. Copper transport via ABC system (periplasm), EC 3.6.3.4
   ATP [cytosol] + H2O [cytosol] + Cu2+ [periplasm] → ADP [cytosol] + Cu2+ [cytosol] + H+ [cytosol] + Phosphate [cytosol]
   Genes: WP_024854359.1 and WP_024854360.1 and WP_024854361.1

22. Iron (II) transport via ABC system (GTP) (periplasm)
   GTP [cytosol] + H2O [cytosol] + Fe2+ [periplasm] → Fe2+ [cytosol] + GDP [cytosol] + H+ [cytosol] + Phosphate [cytosol]
   Genes: WP_004844417.1

23. Iron (III) transport via ABC system (GTP) (periplasm)
   GTP [cytosol] + H2O [cytosol] + Fe3+ [periplasm] → Fe3+ [cytosol] + GDP [cytosol] + H+ [cytosol] + Phosphate [cytosol]
   Genes: WP_004844417.1

24. D-gluconate transport via proton symport, reversible (periplasm)
   D-Gluconate [periplasm] + H+ [periplasm] ⇌ D-Gluconate [cytosol] + H+ [cytosol]
   Genes: WP_024852311.1 or WP_024854572.1

25. L-glutamate transport via proton symport, reversible (periplasm)
   L-Glutamate [periplasm] + H+ [periplasm] ⇌ L-Glutamate [cytosol] + H+ [cytosol]
   Genes: WP_024853575.1

26. Glycerol transport via channel (periplasm)
   Glycerol [cytosol] ⇌ Glycerol [periplasm]
   Genes: none (spontaneous)

27. H2O transport via diffusion (periplasm)
   H2O [periplasm] ⇌ H2O [cytosol]
   Genes: none (spontaneous)

28. L-alanyl-L-glutamate transport in via proton symport (periplasm)
   L-alanine-L-glutamate [periplasm] + H+ [periplasm] → L-alanine-L-glutamate [cytosol] + H+ [cytosol]

29. L-Lyxose transport via proton symport (periplasm)
   H+ [periplasm] + L-Lyxose [periplasm] → H+ [cytosol] + L-Lyxose [cytosol]

30. Melibiose transport in via symport (periplasm)
   H+ [periplasm] + Melibiose [periplasm] → H+ [cytosol] + Melibiose [cytosol]
   Genes: WP_022037930.1 or WP_024853779.1

31. Phosphatidate transport via ABC system (n-C14:0, periplasm)
   ATP [cytosol] + H2O [cytosol] + 1,2-ditetradecanoyl-sn-glycerol 3-phosphate [cytosol] → ADP [cytosol] + H+ [cytosol] + Phosphate [cytosol] + 1,2-ditetradecanoyl-sn-glycerol 3-phosphate [periplasm]
   Genes: WP_024853049.1 or WP_024854370.1

32. Phosphatidate transport via ABC system (n-C14:1, periplasm)
   ATP [cytosol] + H2O [cytosol] + 1,2-ditetradec-7-enoyl-sn-glycerol 3-phosphate [cytosol] → ADP [cytosol] + H+ [cytosol] + Phosphate [cytosol] + 1,2-ditetradec-7-enoyl-sn-glycerol 3-phosphate [periplasm]
   Genes: WP_024853049.1 or WP_024854370.1

33. Phosphatidate transport via ABC system (n-C16:0, periplasm)
   ATP [cytosol] + H2O [cytosol] + 1,2-dihexadecanoyl-sn-glycerol 3-phosphate [cytosol] → ADP [cytosol] + H+ [cytosol] + Phosphate [cytosol] + 1,2-dihexadecanoyl-sn-glycerol 3-phosphate [periplasm]
   Genes: WP_024853049.1 or WP_024854370.1

34. Phosphatidate transport via ABC system (n-C16:1, periplasm)
   ATP [cytosol] + H2O [cytosol] + 1,2-dihexadec-9-enoyl-sn-glycerol 3-phosphate [cytosol] → ADP [cytosol] + H+ [cytosol] + Phosphate [cytosol] + 1,2-dihexadec-9-enoyl-sn-glycerol 3-phosphate [periplasm]
   Genes: WP_024853049.1 or WP_024854370.1

35. Phosphatidate transport via ABC system (n-C18:1, periplasm)
   ATP [cytosol] + H2O [cytosol] + 1,2-dioctadec-11-enoyl-sn-glycerol 3-phosphate [cytosol] → ADP [cytosol] + H+ [cytosol] + Phosphate [cytosol] + 1,2-dioctadec-11-enoyl-sn-glycerol 3-phosphate [periplasm]
   Genes: WP_024853049.1 or WP_024854370.1

36. Phosphatidylethanolamine transport via ABC system (n-C12:0, periplasm)
   ATP [cytosol] + H2O [cytosol] + Phosphatidylethanolamine (didodecanoyl, n-C12:0) [cytosol] → ADP [cytosol] + H+ [cytosol] + Phosphate [cytosol] + Phosphatidylethanolamine (didodecanoyl, n-C12:0) [periplasm]
   Genes: WP_024852352.1 or WP_024853049.1 or WP_024854370.1

37. Phosphatidylethanolamine transport via ABC system (n-C14:0, periplasm)
   ATP [cytosol] + H2O [cytosol] + Phosphatidylethanolamine (ditetradecanoyl, n-C14:0) [cytosol] → ADP [cytosol] + H+ [cytosol] + Phosphate [cytosol] + Phosphatidylethanolamine (ditetradecanoyl, n-C14:0) [periplasm]
   Genes: WP_024853049.1 or WP_024854370.1

38. Phosphatidylethanolamine transport via ABC system (n-C14:1, periplasm)
   ATP [cytosol] + H2O [cytosol] + Phosphatidylethanolamine (ditetradec-7-enoyl, n-C14:1) [cytosol] → ADP [cytosol] + H+ [cytosol] + Phosphate [cytosol] + Phosphatidylethanolamine (ditetradec-7-enoyl, n-C14:1) [periplasm]
   Genes: WP_024853049.1 or WP_024854370.1

39. Phosphatidylethanolamine transport via ABC system (n-C16:0, periplasm)
   ATP [cytosol] + H2O [cytosol] + Phosphatidylethanolamine (dihexadecanoyl, n-C16:0) [cytosol] → ADP [cytosol] + H+ [cytosol] + Phosphate [cytosol] + Phosphatidylethanolamine (dihexadecanoyl, n-C16:0) [periplasm]
   Genes: WP_024852352.1 or WP_024853049.1 or WP_024854370.1

40. Phosphatidylethanolamine transport via ABC system (n-C18:0, periplasm)
   ATP [cytosol] + H2O [cytosol] + Phosphatidylethanolamine (dioctadecanoyl, n-C18:0) [cytosol] → ADP [cytosol] + H+ [cytosol] + Phosphate [cytosol] + Phosphatidylethanolamine (dioctadecanoyl, n-C18:0) [periplasm]
   Genes: WP_024852352.1 or WP_024853049.1 or WP_024854370.1

41. Phosphatidylethanolamine transport via ABC system (n-C18:1, periplasm)
   ATP [cytosol] + H2O [cytosol] + Phosphatidylethanolamine (dioctadec-11-enoyl, n-C18:1) [cytosol] → ADP [cytosol] + H+ [cytosol] + Phosphate [cytosol] + Phosphatidylethanolamine (dioctadec-11-enoyl, n-C18:1) [periplasm]
   Genes: WP_024852352.1 or WP_024853049.1 or WP_024854370.1

42. Phosphatidylglycerol transport via ABC system (n-C12:0, periplasm)
   ATP [cytosol] + H2O [cytosol] + Phosphatidylglycerol (didodecanoyl, n-C12:0) [cytosol] → ADP [cytosol] + H+ [cytosol] + Phosphate [cytosol] + Phosphatidylglycerol (didodecanoyl, n-C12:0) [periplasm]
   Genes: WP_024853049.1 or WP_024854370.1

43. Phosphatidylglycerol transport via ABC system (n-C14:0, periplasm)
   ATP [cytosol] + H2O [cytosol] + Phosphatidylglycerol (ditetradecanoyl, n-C14:0) [cytosol] → ADP [cytosol] + H+ [cytosol] + Phosphate [cytosol] + Phosphatidylglycerol (ditetradecanoyl, n-C14:0) [periplasm]
   Genes: WP_024853049.1 or WP_024854370.1

44. Phosphatidylglycerol transport via ABC system (n-C14:1, periplasm)
   ATP [cytosol] + H2O [cytosol] + Phosphatidylglycerol (ditetradec-7-enoyl, n-C14:1) [cytosol] → ADP [cytosol] + H+ [cytosol] + Phosphate [cytosol] + Phosphatidylglycerol (ditetradec-7-enoyl, n-C14:1) [periplasm]
   Genes: WP_024853049.1 or WP_024854370.1

45. Phosphatidylglycerol transport via ABC system (n-C16:0, periplasm)
   ATP [cytosol] + H2O [cytosol] + Phosphatidylglycerol (dihexadecanoyl, n-C16:0) [cytosol] → ADP [cytosol] + H+ [cytosol] + Phosphate [cytosol] + Phosphatidylglycerol (dihexadecanoyl, n-C16:0) [periplasm]
   Genes: WP_024853049.1 or WP_024854370.1

46. Phosphatidylglycerol transport via ABC system (n-C16:1, periplasm)
   ATP [cytosol] + H2O [cytosol] + Phosphatidylglycerol (dihexadec-9-enoyl, n-C16:1) [cytosol] → ADP [cytosol] + H+ [cytosol] + Phosphate [cytosol] + Phosphatidylglycerol (dihexadec-9-enoyl, n-C16:1) [periplasm]
   Genes: WP_024853049.1 or WP_024854370.1

47. Phosphatidylglycerol transport via ABC system (n-C18:1, periplasm)
   ATP [cytosol] + H2O [cytosol] + Phosphatidylglycerol (dioctadec-11-enoyl, n-C18:1) [cytosol] → ADP [cytosol] + H+ [cytosol] + Phosphate [cytosol] + Phosphatidylglycerol (dioctadec-11-enoyl, n-C18:1) [periplasm]
   Genes: WP_024853049.1 or WP_024854370.1

48. Phosphatidylglycerophosphate transport via ABC system (n-C14:0, periplasm)
   ATP [cytosol] + H2O [cytosol] + Phosphatidylglycerophosphate (ditetradecanoyl, n-C14:0) [cytosol] → ADP [cytosol] + H+ [cytosol] + Phosphate [cytosol] + Phosphatidylglycerophosphate (ditetradecanoyl, n-C14:0) [periplasm]
   Genes: WP_024853049.1 or WP_024854370.1

49. Phosphatidylglycerophosphate transport via ABC system (n-C14:1, periplasm)
   ATP [cytosol] + H2O [cytosol] + Phosphatidylglycerophosphate (ditetradec-7-enoyl, n-C14:1) [cytosol] → ADP [cytosol] + H+ [cytosol] + Phosphate [cytosol] + Phosphatidylglycerophosphate (ditetradec-7-enoyl, n-C14:1) [periplasm]
   Genes: WP_024853049.1 or WP_024854370.1

50. Phosphatidylglycerophosphate transport via ABC system (n-C16:0, periplasm)
   ATP [cytosol] + H2O [cytosol] + Phosphatidylglycerophosphate (dihexadecanoyl, n-C16:0) [cytosol] → ADP [cytosol] + H+ [cytosol] + Phosphate [cytosol] + Phosphatidylglycerophosphate (dihexadecanoyl, n-C16:0) [periplasm]
   Genes: WP_024852352.1 or WP_024853049.1 or WP_024854370.1

51. Phosphatidylglycerophosphate transport via ABC system (n-C16:1, periplasm)
   ATP [cytosol] + H2O [cytosol] + Phosphatidylglycerophosphate (dihexadec-9-enoyl, n-C16:1) [cytosol] → ADP [cytosol] + H+ [cytosol] + Phosphate [cytosol] + Phosphatidylglycerophosphate (dihexadec-9-enoyl, n-C16:1) [periplasm]
   Genes: WP_024852352.1 or WP_024853049.1 or WP_024854370.1

52. Phosphatidylglycerophosphate transport via ABC system (n-C18:1, periplasm)
   ATP [cytosol] + H2O [cytosol] + Phosphatidylglycerophosphate (dioctadec-11-enoyl, n-C18:1) [cytosol] → ADP [cytosol] + H+ [cytosol] + Phosphate [cytosol] + Phosphatidylglycerophosphate (dioctadec-11-enoyl, n-C18:1) [periplasm]
   Genes: WP_024852352.1 or WP_024853049.1 or WP_024854370.1

53. Phosphate transport in via three Na+ symporter (periplasm)
   3 Sodium [periplasm] + Phosphate [periplasm] → 3 Sodium [cytosol] + Phosphate [cytosol]
   Genes: WP_022038251.1

54. Inorganic diphosphatase (one proton translocation) (periplasm), EC 3.6.1.1
   H2O [cytosol] + Diphosphate [cytosol] → 2 Phosphate [cytosol] + H+ [periplasm]
   Genes: WP_024854045.1

55. D-ribose transport via ABC system (periplasm), EC 3.6.3.17
   ATP [cytosol] + H2O [cytosol] + D-Ribose [periplasm] → ADP [cytosol] + H+ [cytosol] + Phosphate [cytosol] + D-Ribose [cytosol]
   Genes: WP_024853084.1 and WP_024853085.1 and WP_024853569.1 and WP_024854544.1

56. Xanthine transport in via proton symport (periplasm)
   H+ [periplasm] + Xanthine [periplasm] → H+ [cytosol] + Xanthine [cytosol]
   Genes: WP_024852937.1

57. Xanthine reversible transport (periplasm)
   Xanthine [periplasm] ⇌ Xanthine [cytosol]

58. Arsenate reversible transport via symport (periplasm)
   H+ [periplasm] + Arsenate [periplasm] ⇌ Arsenate [cytosol] + H+ [cytosol]
   Genes: WP_004844403.1

59. Arsenate transporter via sodium antiport (periplasm)
   Arsenate [cytosol] + Sodium [periplasm] → Sodium [cytosol] + Arsenate [periplasm]

60. L-cysteine export via ABC system (cytoplasm to periplasm), EC 3.6.3.21
   ATP [cytosol] + L-Cysteine [cytosol] + H2O [cytosol] → ADP [cytosol] + H+ [cytosol] + Phosphate [cytosol] + L-Cysteine [periplasm]
   Genes: WP_024853502.1 and WP_024853503.1

61. L-cysteine uptake via ABC system (periplasm), EC 3.6.3.21
   ATP [cytosol] + H2O [cytosol] + L-Cysteine [periplasm] → ADP [cytosol] + L-Cysteine [cytosol] + H+ [cytosol] + Phosphate [cytosol]
   Genes: WP_024854719.1 and WP_024854720.1 and WP_024854721.1

62. L-cysteine export via facilitated transport
   L-Cysteine [cytosol] → L-Cysteine [periplasm]
   Genes: WP_024853826.1

63. D-arabinose transport via proton symport (periplasm)
   H+ [periplasm] + D Arabinose [periplasm] → H+ [cytosol] + D Arabinose [cytosol]

64. D-arabinose transport via proton antiport (periplasm)
   H+ [periplasm] + D Arabinose [cytosol] → H+ [cytosol] + D Arabinose [periplasm]
   Genes: WP_024853096.1

65. Glutathione export via ABC system (cytoplasm to periplasm)
   ATP [cytosol] + Reduced glutathione [cytosol] + H2O [cytosol] → ADP [cytosol] + H+ [cytosol] + Phosphate [cytosol] + Reduced glutathione [periplasm]
   Genes: WP_024854867.1 or (WP_024853502.1 and WP_024853503.1)

66. Reduced glutathione via ABC system (periplasm)
   ATP [cytosol] + H2O [cytosol] + Reduced glutathione [periplasm] → ADP [cytosol] + Reduced glutathione [cytosol] + H+ [cytosol] + Phosphate [cytosol]

Genes: WP_024853937.1, WP_004840395.1, WP_004844031.1, WP_004842849.1, WP_004844403.1, WP_024853575.1, WP_044930650.1, WP_024852549.1, WP_024853318.1, WP_024854359.1, WP_024854360.1, WP_024854361.1, WP_024853502.1, WP_024853503.1, WP_024854719.1, WP_024854720.1, WP_024854721.1, WP_024853826.1, WP_024853096.1, WP_004844417.1, WP_024852311.1, WP_024854572.1, WP_024854867.1, WP_022037930.1, WP_024853779.1, WP_024853049.1, WP_024854370.1, WP_024852352.1, WP_022038251.1, WP_024854045.1, WP_024853084.1, WP_024853085.1, WP_024853569.1, WP_024854544.1, WP_024852937.1